A KEGG organism pathway
Organism: Shimwellia blattae (Prokaryotes > Bacteria > Enterobacteria > Shimwellia) (part 2 of 10)
Projected from a reference pathway through KEGG orthologs, so not all of it need apply to this organism.

## Reaction sequence 5
9. 1-(5'-Phosphoribosyl)-5-amino-4-(N-succinocarboxamide)-imidazole <=> 1-(5'-Phosphoribosyl)-5-amino-4-imidazolecarboxamide. 1-(5'-Phosphoribosyl)-5-amino-4-(N-succinocarboxamide)-imidazole <=> Fumarate + 1-(5'-Phosphoribosyl)-5-amino-4-imidazolecarboxamide (R04559, EC 4.3.2.2). Catalysed by adenylosuccinate lyase: purB (EBL_c23730).
10. 1-(5'-Phosphoribosyl)-5-amino-4-imidazolecarboxamide <=> 1-(5'-Phosphoribosyl)-5-formamido-4-imidazolecarboxamide. 10-Formyltetrahydrofolate + 1-(5'-Phosphoribosyl)-5-amino-4-imidazolecarboxamide <=> Tetrahydrofolate + 1-(5'-Phosphoribosyl)-5-formamido-4-imidazolecarboxamide (R04560, EC 2.1.2.3). Catalysed by phosphoribosylaminoimidazolecarboxamide formyltransferase / IMP cyclohydrolase: purH (EBL_c37040).
11. 1-(5'-Phosphoribosyl)-5-formamido-4-imidazolecarboxamide <=> IMP. IMP + H2O <=> 1-(5'-Phosphoribosyl)-5-formamido-4-imidazolecarboxamide (R01127, EC 3.5.4.10). Catalysed by phosphoribosylaminoimidazolecarboxamide formyltransferase / IMP cyclohydrolase: purH.

## Reaction sequence 6
1. beta-D-Glucose 6-phosphate <=> D-Glucono-1,5-lactone 6-phosphate. beta-D-Glucose 6-phosphate + NADP+ <=> D-Glucono-1,5-lactone 6-phosphate + NADPH + H+ (R02736, EC 1.1.1.363, 1.1.1.49). Catalysed by glucose-6-phosphate 1-dehydrogenase: zwf (EBL_c23130). Alternatively: beta-D-Glucose 6-phosphate + NAD+ <=> D-Glucono-1,5-lactone 6-phosphate + NADH + H+ (R10907, EC 1.1.1.363). Catalysed by glucose-6-phosphate 1-dehydrogenase: zwf.
2. D-Glucono-1,5-lactone 6-phosphate <=> 6-Phospho-D-gluconate. D-Glucono-1,5-lactone 6-phosphate + H2O <=> 6-Phospho-D-gluconate (R02035, EC 3.1.1.31). Catalysed by 6-phosphogluconolactonase: ybhE (EBL_c26250).
3. 6-Phospho-D-gluconate <=> D-Ribulose 5-phosphate. 6-Phospho-D-gluconate + NADP+ <=> D-Ribulose 5-phosphate + CO2 + NADPH + H+ (R01528, EC 1.1.1.44). Catalysed by 6-phosphogluconate dehydrogenase: gnd (EBL_c14530). Alternatively: 6-Phospho-D-gluconate + NAD+ <=> D-Ribulose 5-phosphate + CO2 + NADH + H+ (R10221, EC 1.1.1.343). Catalysed by 6-phosphogluconate dehydrogenase: gnd.
4. D-Ribulose 5-phosphate <=> D-Xylulose 5-phosphate (R01529, EC 5.1.3.1). Catalysed by ribulose-phosphate 3-epimerase: rpe (EBL_c02440).
5. From the product of step 3: D-Ribulose 5-phosphate <=> D-Ribose 5-phosphate. D-Ribose 5-phosphate <=> D-Ribulose 5-phosphate (R01056, EC 5.3.1.6). Catalysed by ribose 5-phosphate isomerase A: EBL_c06060; ribose 5-phosphate isomerase B: rpiB (EBL_c06750).
6. D-Ribose 5-phosphate + D-Xylulose 5-phosphate <=> Sedoheptulose 7-phosphate + D-Glyceraldehyde 3-phosphate. Sedoheptulose 7-phosphate + D-Glyceraldehyde 3-phosphate <=> D-Ribose 5-phosphate + D-Xylulose 5-phosphate (R01641, EC 2.2.1.1). Catalysed by transketolase: EBL_c05980, tktB (EBL_c10860), EBL_c12500, EBL_c12510.
7. Sedoheptulose 7-phosphate + D-Glyceraldehyde 3-phosphate <=> D-Erythrose 4-phosphate + D-Fructose 6-phosphate (R08575, EC 2.2.1.2). Catalysed by transaldolase: talB (EBL_c33410).
8. D-Erythrose 4-phosphate + D-Xylulose 5-phosphate <=> D-Fructose 6-phosphate + D-Glyceraldehyde 3-phosphate. D-Fructose 6-phosphate + D-Glyceraldehyde 3-phosphate <=> D-Erythrose 4-phosphate + D-Xylulose 5-phosphate (R01067, EC 2.2.1.1). Catalysed by transketolase: EBL_c05980, tktB, EBL_c12500, EBL_c12510.
9. D-Fructose 6-phosphate <=> alpha-D-Glucose 6-phosphate. alpha-D-Glucose 6-phosphate <=> D-Fructose 6-phosphate (R13199, EC 5.3.1.9). Catalysed by glucose-6-phosphate isomerase: pgi (EBL_c36830).
10. alpha-D-Glucose 6-phosphate <=> beta-D-Glucose 6-phosphate (R02739, EC 5.1.3.15, 5.3.1.9). Catalysed by glucose-6-phosphate 1-epimerase: yeaD (EBL_c23550); glucose-6-phosphate isomerase: pgi.

## Reaction sequence 7
1. Pyruvate <=> (S)-2-Acetolactate. (S)-2-Acetolactate + CO2 <=> 2 Pyruvate (R00226, EC 2.2.1.6). Catalysed by acetolactate synthase I/II/III large subunit: EBL_c05950, ilvI (EBL_c32780), ilvG (EBL_c38140); acetolactate synthase I/III small subunit: ilvH (EBL_c32770); acetolactate synthase II small subunit: ilvM (EBL_c38130).
2. (S)-2-Acetolactate <=> 3-Hydroxy-3-methyl-2-oxobutanoic acid (R05071, EC 1.1.1.86). Catalysed by ketol-acid reductoisomerase: ilvC (EBL_c38080).
3. 3-Hydroxy-3-methyl-2-oxobutanoic acid => (R)-2,3-Dihydroxy-3-methylbutanoate. (R)-2,3-Dihydroxy-3-methylbutanoate + NADP+ <=> 3-Hydroxy-3-methyl-2-oxobutanoic acid + NADPH + H+ (R04440, EC 1.1.1.86). Catalysed by ketol-acid reductoisomerase: ilvC.
  Alternative to steps 2-3: (S)-2-Acetolactate => (R)-2,3-Dihydroxy-3-methylbutanoate. (R)-2,3-Dihydroxy-3-methylbutanoate + NADP+ <=> (S)-2-Acetolactate + NADPH + H+ (R04439, EC 1.1.1.86). Catalysed by ketol-acid reductoisomerase: ilvC.
4. (R)-2,3-Dihydroxy-3-methylbutanoate <=> 3-Methyl-2-oxobutanoic acid. (R)-2,3-Dihydroxy-3-methylbutanoate <=> 3-Methyl-2-oxobutanoic acid + H2O (R04441, EC 4.2.1.9). Catalysed by dihydroxy-acid dehydratase: EBL_c33270, ilvD (EBL_c38110).
5. 3-Methyl-2-oxobutanoic acid <=> L-Valine. L-Valine + 2-Oxoglutarate <=> 3-Methyl-2-oxobutanoic acid + L-Glutamate (R01214, EC 2.6.1.42). Catalysed by branched-chain amino acid aminotransferase: ilvE (EBL_c38120).
6. New starting compound: 2-Oxobutanoate <=> (S)-2-Aceto-2-hydroxybutanoate. Pyruvate + 2-Oxobutanoate <=> (S)-2-Aceto-2-hydroxybutanoate + CO2 (R08648, EC 2.2.1.6). Catalysed by acetolactate synthase I/II/III large subunit: EBL_c05950, ilvI, ilvG; acetolactate synthase I/III small subunit: ilvH; acetolactate synthase II small subunit: ilvM.
7. (S)-2-Aceto-2-hydroxybutanoate <=> (R)-3-Hydroxy-3-methyl-2-oxopentanoate (R05069, EC 1.1.1.86). Catalysed by ketol-acid reductoisomerase: ilvC.
8. (R)-3-Hydroxy-3-methyl-2-oxopentanoate => (R)-2,3-Dihydroxy-3-methylpentanoate. (R)-2,3-Dihydroxy-3-methylpentanoate + NADP+ <=> (R)-3-Hydroxy-3-methyl-2-oxopentanoate + NADPH + H+ (R05068, EC 1.1.1.86). Catalysed by ketol-acid reductoisomerase: ilvC.
9. (R)-2,3-Dihydroxy-3-methylpentanoate <=> (S)-3-Methyl-2-oxopentanoic acid. (R)-2,3-Dihydroxy-3-methylpentanoate <=> (S)-3-Methyl-2-oxopentanoic acid + H2O (R05070, EC 4.2.1.9). Catalysed by dihydroxy-acid dehydratase: EBL_c33270, ilvD.
10. (S)-3-Methyl-2-oxopentanoic acid <=> L-Isoleucine. L-Isoleucine + 2-Oxoglutarate <=> (S)-3-Methyl-2-oxopentanoic acid + L-Glutamate (R02199, EC 2.6.1.42). Catalysed by branched-chain amino acid aminotransferase: ilvE.

## Reaction sequence 8
1. L-Glutamate <=> L-Glutamyl-tRNA(Glu). tRNA(Glu) + L-Glutamate + ATP <=> L-Glutamyl-tRNA(Glu) + Diphosphate + AMP (R05578, EC 6.1.1.17). Catalysed by glutamyl-tRNA synthetase: gltX (EBL_c11150).
2. L-Glutamyl-tRNA(Glu) <=> (S)-4-Amino-5-oxopentanoate. L-Glutamyl-tRNA(Glu) + NADPH + H+ <=> (S)-4-Amino-5-oxopentanoate + tRNA(Glu) + NADP+ (R04109, EC 1.2.1.70). Catalysed by glutamyl-tRNA reductase: hemA (EBL_c18740).
3. (S)-4-Amino-5-oxopentanoate <=> 5-Aminolevulinate. 5-Aminolevulinate <=> (S)-4-Amino-5-oxopentanoate (R02272, EC 5.4.3.8). Catalysed by glutamate-1-semialdehyde 2,1-aminomutase: hemL (EBL_c32090).
4. 5-Aminolevulinate <=> Porphobilinogen. 2 5-Aminolevulinate <=> Porphobilinogen + 2 H2O (R00036, EC 4.2.1.24). Catalysed by porphobilinogen synthase: hemB (EBL_c29490).
5. Porphobilinogen <=> Hydroxymethylbilane. 4 Porphobilinogen + H2O <=> Hydroxymethylbilane + 4 Ammonia (R00084, EC 2.5.1.61). Catalysed by hydroxymethylbilane synthase: EBL_c37800.
6. Hydroxymethylbilane <=> Uroporphyrinogen III. Hydroxymethylbilane <=> Uroporphyrinogen III + H2O (R03165, EC 4.2.1.75). Catalysed by uroporphyrinogen-III synthase: hemD (EBL_c37810).
7. Uroporphyrinogen III <=> Coproporphyrinogen III. Uroporphyrinogen III <=> Coproporphyrinogen III + 4 CO2 (R03197, EC 4.1.1.37). Catalysed by uroporphyrinogen decarboxylase: hemE (EBL_c37100).
8. Coproporphyrinogen III <=> Protoporphyrinogen IX. Coproporphyrinogen III + Oxygen <=> Protoporphyrinogen IX + 2 CO2 + 2 H2O (R03220, EC 1.3.3.3). Catalysed by coproporphyrinogen III oxidase: hemF (EBL_c10880). Alternatively: Coproporphyrinogen III + 2 S-Adenosyl-L-methionine <=> Protoporphyrinogen IX + 2 CO2 + 2 L-Methionine + 2 5'-Deoxyadenosine (R06895, EC 1.3.98.3). Catalysed by oxygen-independent coproporphyrinogen III oxidase: hemN (EBL_c39390).
9. Protoporphyrinogen IX <=> Protoporphyrin. Protoporphyrinogen IX + 3 Quinone <=> Protoporphyrin + 3 Hydroquinone (R09489, EC 1.3.5.3). Catalysed by menaquinone-dependent protoporphyrinogen oxidase: hemG (EBL_c37420).
10. Protoporphyrin <=> Heme. Protoporphyrin + Fe2+ <=> Heme + 2 H+ (R00310, EC 4.98.1.1). Catalysed by protoporphyrin/coproporphyrin ferrochelatase: hemH (EBL_c28490).

## Reaction sequence 9
1. 5-Phospho-alpha-D-ribose 1-diphosphate <=> 1-(5-Phospho-D-ribosyl)-ATP. 1-(5-Phospho-D-ribosyl)-ATP + Diphosphate <=> ATP + 5-Phospho-alpha-D-ribose 1-diphosphate (R01071, EC 2.4.2.17). Catalysed by ATP phosphoribosyltransferase: hisG (EBL_c14660).
2. 1-(5-Phospho-D-ribosyl)-ATP <=> Phosphoribosyl-AMP. 1-(5-Phospho-D-ribosyl)-ATP + H2O <=> Phosphoribosyl-AMP + Diphosphate (R04035, EC 3.6.1.31). Catalysed by phosphoribosyl-AMP cyclohydrolase / phosphoribosyl-ATP pyrophosphohydrolase: hisI (EBL_c14590).
3. Phosphoribosyl-AMP <=> 5-(5-Phospho-D-ribosylaminoformimino)-1-(5-phosphoribosyl)-imidazole-4-carboxamide. Phosphoribosyl-AMP + H2O <=> 5-(5-Phospho-D-ribosylaminoformimino)-1-(5-phosphoribosyl)-imidazole-4-carboxamide (R04037, EC 3.5.4.19). Catalysed by phosphoribosyl-AMP cyclohydrolase / phosphoribosyl-ATP pyrophosphohydrolase: hisI.
4. 5-(5-Phospho-D-ribosylaminoformimino)-1-(5-phosphoribosyl)-imidazole-4-carboxamide <=> N-(5'-Phospho-D-1'-ribulosylformimino)-5-amino-1-(5''-phospho-D-ribosyl)-4-imidazolecarboxamide (R04640, EC 5.3.1.16). Catalysed by phosphoribosylformimino-5-aminoimidazole carboxamide ribotide isomerase: hisA (EBL_c14610).
5. N-(5'-Phospho-D-1'-ribulosylformimino)-5-amino-1-(5''-phospho-D-ribosyl)-4-imidazolecarboxamide <=> D-erythro-1-(Imidazol-4-yl)glycerol 3-phosphate. N-(5'-Phospho-D-1'-ribulosylformimino)-5-amino-1-(5''-phospho-D-ribosyl)-4-imidazolecarboxamide + L-Glutamine <=> D-erythro-1-(Imidazol-4-yl)glycerol 3-phosphate + 1-(5'-Phosphoribosyl)-5-amino-4-imidazolecarboxamide + L-Glutamate (R04558, EC 4.3.2.10). Catalysed by imidazole glycerol-phosphate synthase subunit HisF: hisF (EBL_c14600); imidazole glycerol-phosphate synthase subunit HisH: hisH (EBL_c14620).
6. D-erythro-1-(Imidazol-4-yl)glycerol 3-phosphate <=> 3-(Imidazol-4-yl)-2-oxopropyl phosphate. D-erythro-1-(Imidazol-4-yl)glycerol 3-phosphate <=> 3-(Imidazol-4-yl)-2-oxopropyl phosphate + H2O (R03457, EC 4.2.1.19). Catalysed by imidazoleglycerol-phosphate dehydratase / histidinol-phosphatase: hisB (EBL_c14630).
7. 3-(Imidazol-4-yl)-2-oxopropyl phosphate <=> L-Histidinol phosphate. L-Histidinol phosphate + 2-Oxoglutarate <=> 3-(Imidazol-4-yl)-2-oxopropyl phosphate + L-Glutamate (R03243, EC 2.6.1.9). Catalysed by histidinol-phosphate aminotransferase: hisC (EBL_c14640).
8. L-Histidinol phosphate <=> L-Histidinol. L-Histidinol phosphate + H2O <=> L-Histidinol + Orthophosphate (R03013, EC 3.1.3.15). Catalysed by imidazoleglycerol-phosphate dehydratase / histidinol-phosphatase: hisB.
9. L-Histidinol <=> L-Histidinal. L-Histidinol + NAD+ <=> L-Histidinal + NADH + H+ (R03012, EC 1.1.1.23). Catalysed by histidinol dehydrogenase: hisD (EBL_c14650).
10. L-Histidinal <=> L-Histidine. L-Histidinal + H2O + NAD+ <=> L-Histidine + NADH + H+ (R01163, EC 1.1.1.23). Catalysed by histidinol dehydrogenase: hisD.

## Reaction sequence 10
1. UDP-N-acetyl-alpha-D-glucosamine <=> UDP-3-O-(3-hydroxytetradecanoyl)-N-acetylglucosamine. (3R)-3-Hydroxytetradecanoyl-[acyl-carrier protein] + UDP-N-acetyl-alpha-D-glucosamine <=> Acyl-carrier protein + UDP-3-O-(3-hydroxytetradecanoyl)-N-acetylglucosamine (R04567, EC 2.3.1.129). Catalysed by UDP-N-acetylglucosamine acyltransferase: lpxA (EBL_c31840).
2. UDP-3-O-(3-hydroxytetradecanoyl)-N-acetylglucosamine <=> UDP-3-O-(3-hydroxytetradecanoyl)-D-glucosamine. UDP-3-O-(3-hydroxytetradecanoyl)-N-acetylglucosamine + H2O <=> UDP-3-O-(3-hydroxytetradecanoyl)-D-glucosamine + Acetate (R04587, EC 3.5.1.108). Catalysed by UDP-3-O-[3-hydroxymyristoyl] N-acetylglucosamine deacetylase: lpxC (EBL_c32600).
3. UDP-3-O-(3-hydroxytetradecanoyl)-D-glucosamine <=> UDP-2,3-bis(3-hydroxytetradecanoyl)glucosamine. UDP-3-O-(3-hydroxytetradecanoyl)-D-glucosamine + (3R)-3-Hydroxytetradecanoyl-[acyl-carrier protein] <=> UDP-2,3-bis(3-hydroxytetradecanoyl)glucosamine + Acyl-carrier protein (R04550, EC 2.3.1.191). Catalysed by UDP-3-O-[3-hydroxymyristoyl] glucosamine N-acyltransferase: lpxD (EBL_c31860).
4. UDP-2,3-bis(3-hydroxytetradecanoyl)glucosamine <=> Lipid X. UDP-2,3-bis(3-hydroxytetradecanoyl)glucosamine + H2O <=> UMP + Lipid X (R04549, EC 3.6.1.54). Catalysed by UDP-2,3-diacylglucosamine hydrolase: lpxH (EBL_c28130).
5. UDP-2,3-bis(3-hydroxytetradecanoyl)glucosamine + Lipid X <=> Lipid A disaccharide. UDP-2,3-bis(3-hydroxytetradecanoyl)glucosamine + Lipid X <=> UDP + Lipid A disaccharide (R04606, EC 2.4.1.182). Catalysed by lipid-A-disaccharide synthase: lpxB (EBL_c31830).
6. Lipid A disaccharide <=> 2,3,2'3'-Tetrakis(3-hydroxytetradecanoyl)-D-glucosaminyl-1,6-beta-D-glucosamine 1,4'-bisphosphate. ATP + Lipid A disaccharide <=> ADP + 2,3,2'3'-Tetrakis(3-hydroxytetradecanoyl)-D-glucosaminyl-1,6-beta-D-glucosamine 1,4'-bisphosphate (R04657, EC 2.7.1.130). Catalysed by tetraacyldisaccharide 4'-kinase: lpxK (EBL_c25040).
7. 2,3,2'3'-Tetrakis(3-hydroxytetradecanoyl)-D-glucosaminyl-1,6-beta-D-glucosamine 1,4'-bisphosphate <=> 3-Deoxy-D-manno-octulosonyl-lipid IV(A). 2,3,2'3'-Tetrakis(3-hydroxytetradecanoyl)-D-glucosaminyl-1,6-beta-D-glucosamine 1,4'-bisphosphate + CMP-3-deoxy-D-manno-octulosonate <=> 3-Deoxy-D-manno-octulosonyl-lipid IV(A) + CMP (R04658, EC 2.4.99.12). Catalysed by 3-deoxy-D-manno-octulosonic-acid transferase: waaA (EBL_c39060).
8. 3-Deoxy-D-manno-octulosonyl-lipid IV(A) <=> KDO2-lipid IVA. 3-Deoxy-D-manno-octulosonyl-lipid IV(A) + CMP-3-deoxy-D-manno-octulosonate <=> KDO2-lipid IVA + CMP (R05074, EC 2.4.99.13). Catalysed by 3-deoxy-D-manno-octulosonic-acid transferase: waaA.
9. KDO2-lipid IVA <=> Lauroyl-KDO2-lipid IV(A). Dodecanoyl-[acyl-carrier protein] + KDO2-lipid IVA <=> Lauroyl-KDO2-lipid IV(A) + Acyl-carrier protein (R05146, EC 2.3.1.241). Catalysed by Kdo2-lipid IVA lauroyltransferase/acyltransferase: lpxL (EBL_c24340).
10. Lauroyl-KDO2-lipid IV(A) <=> KDO2-lipid A. Tetradecanoyl-[acp] + Lauroyl-KDO2-lipid IV(A) <=> KDO2-lipid A + Acyl-carrier protein (R05075, EC 2.3.1.243). Catalysed by lauroyl-Kdo2-lipid IVA myristoyltransferase: msbB (EBL_c23160).

## Reaction sequence 11
1. alpha-D-Glucose <=> alpha-D-Glucose 6-phosphate. ATP + alpha-D-Glucose <=> ADP + alpha-D-Glucose 6-phosphate (R01786, EC 2.7.1.2). Catalysed by glucokinase: glk (EBL_c11260).
2. alpha-D-Glucose 6-phosphate <=> D-Fructose 6-phosphate. Reaction R13199 (pgi), as in step 9 of reaction sequence 6.
3. D-Fructose 6-phosphate <=> D-Fructose 1,6-bisphosphate. ATP + D-Fructose 6-phosphate <=> ADP + D-Fructose 1,6-bisphosphate (R00756, EC 2.7.1.11). Catalysed by 6-phosphofructokinase 1: pfkA (EBL_c38780).
4. D-Fructose 1,6-bisphosphate <=> Glycerone phosphate + D-Glyceraldehyde 3-phosphate (R01068, EC 4.1.2.13). Catalysed by fructose-bisphosphate aldolase, class II: EBL_c06010; fructose-bisphosphate aldolase, class I: EBL_c14300.
5. Glycerone phosphate <=> D-Glyceraldehyde 3-phosphate. D-Glyceraldehyde 3-phosphate <=> Glycerone phosphate (R01015, EC 5.3.1.1). Catalysed by triosephosphate isomerase (TIM): tpiA (EBL_c38720).
6. D-Glyceraldehyde 3-phosphate <=> 3-Phospho-D-glyceroyl phosphate. D-Glyceraldehyde 3-phosphate + Orthophosphate + NAD+ <=> 3-Phospho-D-glyceroyl phosphate + NADH + H+ (R01061, EC 1.2.1.12). Catalysed by glyceraldehyde 3-phosphate dehydrogenase (phosphorylating): gapA (EBL_c23540).
7. 3-Phospho-D-glyceroyl phosphate <=> 3-Phospho-D-glycerate. ATP + 3-Phospho-D-glycerate <=> ADP + 3-Phospho-D-glyceroyl phosphate (R01512, EC 2.7.2.3). Catalysed by phosphoglycerate kinase: EBL_c06000.
8. 3-Phospho-D-glycerate <=> 2-Phospho-D-glycerate. 2-Phospho-D-glycerate <=> 3-Phospho-D-glycerate (R01518, EC 5.4.2.11, 5.4.2.12). Catalysed by 2,3-bisphosphoglycerate-dependent phosphoglycerate mutase: gpmA (EBL_c26430); 2,3-bisphosphoglycerate-independent phosphoglycerate mutase: gpmI (EBL_c38890); 2,3-bisphosphoglycerate-dependent phosphoglycerate mutase: gpmB (EBL_c33520).
9. 2-Phospho-D-glycerate <=> Phosphoenolpyruvate. 2-Phospho-D-glycerate <=> Phosphoenolpyruvate + H2O (R00658, EC 4.2.1.11). Catalysed by enolase 1/2/3: eno (EBL_c08460).
10. Phosphoenolpyruvate <=> Pyruvate. ATP + Pyruvate <=> ADP + Phosphoenolpyruvate (R00200, EC 2.7.1.40). Catalysed by pyruvate kinase: EBL_c16820, EBL_c23150.

## Reaction sequence 12
1. L-Aspartate <=> 4-Phospho-L-aspartate. ATP + L-Aspartate <=> ADP + 4-Phospho-L-aspartate (R00480, EC 2.7.2.4). Catalysed by aspartate kinase: EBL_c19410, lysC (EBL_c36840); bifunctional aspartokinase / homoserine dehydrogenase 1: thrA (EBL_c33470); bifunctional aspartokinase / homoserine dehydrogenase 2: metL (EBL_c38530).
2. 4-Phospho-L-aspartate <=> L-Aspartate 4-semialdehyde. L-Aspartate 4-semialdehyde + Orthophosphate + NADP+ <=> 4-Phospho-L-aspartate + NADPH + H+ (R02291, EC 1.2.1.11). Catalysed by aspartate-semialdehyde dehydrogenase: asd (EBL_c02020).
3. L-Aspartate 4-semialdehyde <=> (2S,4S)-4-Hydroxy-2,3,4,5-tetrahydrodipicolinate. L-Aspartate 4-semialdehyde + Pyruvate <=> (2S,4S)-4-Hydroxy-2,3,4,5-tetrahydrodipicolinate + H2O (R10147, EC 4.3.3.7). Catalysed by 4-hydroxy-tetrahydrodipicolinate synthase: dapA (EBL_c10720).
4. (2S,4S)-4-Hydroxy-2,3,4,5-tetrahydrodipicolinate <=> 2,3,4,5-Tetrahydrodipicolinate. 2,3,4,5-Tetrahydrodipicolinate + NAD+ + H2O <=> (2S,4S)-4-Hydroxy-2,3,4,5-tetrahydrodipicolinate + NADH + H+ (R04198, EC 1.17.1.8). Catalysed by 4-hydroxy-tetrahydrodipicolinate reductase: dapB (EBL_c33240). Alternatively: 2,3,4,5-Tetrahydrodipicolinate + NADP+ + H2O <=> (2S,4S)-4-Hydroxy-2,3,4,5-tetrahydrodipicolinate + NADPH + H+ (R04199, EC 1.17.1.8). Catalysed by 4-hydroxy-tetrahydrodipicolinate reductase: dapB.
5. 2,3,4,5-Tetrahydrodipicolinate <=> N-Succinyl-2-L-amino-6-oxoheptanedioate. Succinyl-CoA + 2,3,4,5-Tetrahydrodipicolinate + H2O <=> CoA + N-Succinyl-2-L-amino-6-oxoheptanedioate (R04365, EC 2.3.1.117). Catalysed by 2,3,4,5-tetrahydropyridine-2,6-dicarboxylate N-succinyltransferase: dapD (EBL_c31990).
6. N-Succinyl-2-L-amino-6-oxoheptanedioate <=> N-Succinyl-LL-2,6-diaminoheptanedioate. N-Succinyl-LL-2,6-diaminoheptanedioate + 2-Oxoglutarate <=> N-Succinyl-2-L-amino-6-oxoheptanedioate + L-Glutamate (R04475, EC 2.6.1.17). Catalysed by acetylornithine/N-succinyldiaminopimelate aminotransferase: argD (EBL_c02580).
7. N-Succinyl-LL-2,6-diaminoheptanedioate <=> LL-2,6-Diaminoheptanedioate. N-Succinyl-LL-2,6-diaminoheptanedioate + H2O <=> Succinate + LL-2,6-Diaminoheptanedioate (R02734, EC 3.5.1.18). Catalysed by succinyl-diaminopimelate desuccinylase: dapE (EBL_c10790).
8. LL-2,6-Diaminoheptanedioate <=> meso-2,6-Diaminoheptanedioate (R02735, EC 5.1.1.7). Catalysed by diaminopimelate epimerase: dapF (EBL_c37760).
9. meso-2,6-Diaminoheptanedioate <=> L-Lysine. meso-2,6-Diaminoheptanedioate <=> L-Lysine + CO2 (R00451, EC 4.1.1.20). Catalysed by diaminopimelate decarboxylase: lysA (EBL_c07900).

## Reaction sequence 13 (genes listed for only part of it)
1. L-Aspartate <=> 4-Phospho-L-aspartate. Reaction R00480 (EBL_c19410, lysC, thrA, metL), as in step 1 of reaction sequence 12.
2. 4-Phospho-L-aspartate <=> L-Aspartate 4-semialdehyde. Reaction R02291 (asd), as in step 2 of reaction sequence 12.
3. L-Aspartate 4-semialdehyde <=> L-Homoserine. L-Homoserine + NAD+ <=> L-Aspartate 4-semialdehyde + NADH + H+ (R01773, EC 1.1.1.3). Catalysed by bifunctional aspartokinase / homoserine dehydrogenase 1: thrA; bifunctional aspartokinase / homoserine dehydrogenase 2: metL. Alternatively: L-Homoserine + NADP+ <=> L-Aspartate 4-semialdehyde + NADPH + H+ (R01775, EC 1.1.1.3). Catalysed by bifunctional aspartokinase / homoserine dehydrogenase 1: thrA; bifunctional aspartokinase / homoserine dehydrogenase 2: metL.
4. L-Homoserine <=> O-Succinyl-L-homoserine. Succinyl-CoA + L-Homoserine <=> CoA + O-Succinyl-L-homoserine (R01777, EC 2.3.1.46). Catalysed by homoserine O-succinyltransferase/O-acetyltransferase: metA (EBL_c36980).
5. O-Succinyl-L-homoserine <=> L-Cystathionine. O-Succinyl-L-homoserine + L-Cysteine <=> L-Cystathionine + Succinate (R03260, EC 2.5.1.48). Catalysed by cystathionine gamma-synthase: metB (EBL_c38540).
6. From the product of step 3: L-Homoserine <=> O-Phospho-L-homoserine. ATP + L-Homoserine <=> ADP + O-Phospho-L-homoserine (R01771, EC 2.7.1.39). Catalysed by homoserine kinase: thrB (EBL_c33460).
7. O-Phospho-L-homoserine <=> L-Cystathionine. Reaction R13363. No gene is listed for this step.
8. L-Cystathionine <=> L-Homocysteine. L-Cystathionine + H2O <=> L-Homocysteine + Ammonia + Pyruvate (R01286, EC 4.4.1.13). Catalysed by cysteine-S-conjugate beta-lyase: EBL_c06130, metC (EBL_c30720); cysteine-S-conjugate beta-lyase: EBL_c07720, malY (EBL_c22610), EBL_c23320.
9. L-Homocysteine <=> L-Methionine. 5-Methyltetrahydrofolate + L-Homocysteine <=> Tetrahydrofolate + L-Methionine (R00946, EC 2.1.1.13). Catalysed by 5-methyltetrahydrofolate--homocysteine methyltransferase: metH (EBL_c36910). Alternatively: 5-Methyltetrahydropteroyltri-L-glutamate + L-Homocysteine <=> Tetrahydropteroyltri-L-glutamate + L-Methionine (R04405, EC 2.1.1.14). Catalysed by 5-methyltetrahydropteroyltriglutamate--homocysteine methyltransferase: metE (EBL_c37610).

## Reaction sequence 14
1. Cob(II)yrinate a,c diamide <=> Adenosyl cobyrinate a,c diamide. 2 ATP + 2 Cob(II)yrinate a,c diamide + [Reduced NADPH---hemoprotein reductase] <=> 2 Triphosphate + 2 Adenosyl cobyrinate a,c diamide + [Oxidized NADPH---hemoprotein reductase] (R12184, EC 2.5.1.17). Catalysed by cob(I)alamin adenosyltransferase: EBL_c30220; cob(I)alamin adenosyltransferase: btuR (EBL_c16180).
2. Adenosyl cobyrinate a,c diamide <=> Adenosyl cobyrinate hexaamide. Adenosyl cobyrinate a,c diamide + 4 L-Glutamine + 4 ATP + 4 H2O <=> Adenosyl cobyrinate hexaamide + 4 L-Glutamate + 4 Orthophosphate + 4 ADP (R05225, EC 6.3.5.10). Catalysed by adenosylcobyric acid synthase: cbiP (EBL_c14920).
3. Adenosyl cobyrinate hexaamide <=> Adenosyl cobinamide. ATP + Adenosyl cobyrinate hexaamide + (R)-1-Aminopropan-2-ol <=> ADP + Orthophosphate + Adenosyl cobinamide (R07302, EC 6.3.1.10). Catalysed by adenosylcobinamide-phosphate synthase: cbiB (EBL_c14770).
4. Adenosyl cobinamide <=> Adenosyl cobinamide phosphate. Adenosyl cobinamide + ATP <=> Adenosyl cobinamide phosphate + ADP (R05221, EC 2.7.1.156). Catalysed by adenosylcobinamide kinase / adenosylcobinamide-phosphate guanylyltransferase: cobU (EBL_c14930). Alternatively: Adenosyl cobinamide + GTP <=> Adenosyl cobinamide phosphate + GDP (R06558, EC 2.7.1.156). Catalysed by adenosylcobinamide kinase / adenosylcobinamide-phosphate guanylyltransferase: cobU.
  Alternative to steps 3-4: Adenosyl cobyrinate hexaamide <=> Adenosyl cobinamide phosphate. Adenosyl cobyrinate hexaamide + D-1-Aminopropan-2-ol O-phosphate + ATP <=> Adenosyl cobinamide phosphate + ADP + Orthophosphate (R06529, EC 6.3.1.10). Catalysed by adenosylcobinamide-phosphate synthase: cbiB.
5. Adenosyl cobinamide phosphate <=> Adenosine-GDP-cobinamide. Adenosyl cobinamide phosphate + GTP <=> Adenosine-GDP-cobinamide + Diphosphate (R05222, EC 2.7.7.62). Catalysed by adenosylcobinamide kinase / adenosylcobinamide-phosphate guanylyltransferase: cobU.
6. New starting compound: Dimethylbenzimidazole <=> N1-(5-Phospho-alpha-D-ribosyl)-5,6-dimethylbenzimidazole. Nicotinate D-ribonucleotide + Dimethylbenzimidazole <=> Nicotinate + N1-(5-Phospho-alpha-D-ribosyl)-5,6-dimethylbenzimidazole + H+ (R04148, EC 2.4.2.21). Catalysed by nicotinate-nucleotide--dimethylbenzimidazole phosphoribosyltransferase: cobT (EBL_c14950).
7. N1-(5-Phospho-alpha-D-ribosyl)-5,6-dimethylbenzimidazole <=> alpha-Ribazole. N1-(5-Phospho-alpha-D-ribosyl)-5,6-dimethylbenzimidazole + H2O <=> alpha-Ribazole + Orthophosphate (R04594, EC 3.1.3.73). Catalysed by alpha-ribazole phosphatase: phpB (EBL_c27270).
8. Adenosine-GDP-cobinamide + alpha-Ribazole <=> Cobamide coenzyme. Cobamide coenzyme + GMP <=> Adenosine-GDP-cobinamide + alpha-Ribazole (R05223, EC 2.7.8.26). Catalysed by adenosylcobinamide-GDP ribazoletransferase: cobS (EBL_c14940).

## Reaction sequence 15
1. Malonyl-[acyl-carrier protein] <=> Malonyl-[acp] methyl ester. S-Adenosyl-L-methionine + Malonyl-[acyl-carrier protein] <=> S-Adenosyl-L-homocysteine + Malonyl-[acp] methyl ester (R09543, EC 2.1.1.197). Catalysed by malonyl-CoA O-methyltransferase: bioC (EBL_c26190).
2. Malonyl-[acp] methyl ester <=> 3-Ketoglutaryl-[acp] methyl ester. Malonyl-[acp] methyl ester + Malonyl-[acyl-carrier protein] <=> 3-Ketoglutaryl-[acp] methyl ester + CO2 + Acyl-carrier protein (R10115, EC 2.3.1.179, 2.3.1.41). Catalysed by 3-oxoacyl-[acyl-carrier-protein] synthase I: fabB; 3-oxoacyl-[acyl-carrier-protein] synthase II: fabF.
3. 3-Ketoglutaryl-[acp] methyl ester <=> 3-Hydroxyglutaryl-[acp] methyl ester. 3-Ketoglutaryl-[acp] methyl ester + NADPH + H+ <=> 3-Hydroxyglutaryl-[acp] methyl ester + NADP+ (R10116, EC 1.1.1.100). Catalysed by 3-oxoacyl-[acyl-carrier protein] reductase: fabG, EBL_c31000.
4. 3-Hydroxyglutaryl-[acp] methyl ester <=> Enoylglutaryl-[acp] methyl ester. 3-Hydroxyglutaryl-[acp] methyl ester <=> Enoylglutaryl-[acp] methyl ester + H2O (R10117, EC 4.2.1.59). Catalysed by 3-hydroxyacyl-[acyl-carrier-protein] dehydratase: fabZ.
5. Enoylglutaryl-[acp] methyl ester <=> Glutaryl-[acp] methyl ester. Enoylglutaryl-[acp] methyl ester + NADPH + H+ <=> Glutaryl-[acp] methyl ester + NADP+ (R10118, EC 1.3.1.10). Catalysed by enoyl-[acyl-carrier protein] reductase I: EBL_c16400.
6. Glutaryl-[acp] methyl ester <=> 3-Ketopimeloyl-[acp] methyl ester. Glutaryl-[acp] methyl ester + Malonyl-[acyl-carrier protein] <=> 3-Ketopimeloyl-[acp] methyl ester + CO2 + Acyl-carrier protein (R10119, EC 2.3.1.179, 2.3.1.41). Catalysed by 3-oxoacyl-[acyl-carrier-protein] synthase I: fabB; 3-oxoacyl-[acyl-carrier-protein] synthase II: fabF.
7. 3-Ketopimeloyl-[acp] methyl ester <=> 3-Hydroxypimeloyl-[acp] methyl ester. 3-Ketopimeloyl-[acp] methyl ester + NADPH + H+ <=> 3-Hydroxypimeloyl-[acp] methyl ester + NADP+ (R10120, EC 1.1.1.100). Catalysed by 3-oxoacyl-[acyl-carrier protein] reductase: fabG, EBL_c31000.
8. 3-Hydroxypimeloyl-[acp] methyl ester <=> Enoylpimeloyl-[acp] methyl ester. 3-Hydroxypimeloyl-[acp] methyl ester <=> Enoylpimeloyl-[acp] methyl ester + H2O (R10121, EC 4.2.1.59). Catalysed by 3-hydroxyacyl-[acyl-carrier-protein] dehydratase: fabZ.
9. Enoylpimeloyl-[acp] methyl ester <=> Pimeloyl-[acyl-carrier protein] methyl ester. Enoylpimeloyl-[acp] methyl ester + NADPH + H+ <=> Pimeloyl-[acyl-carrier protein] methyl ester + NADP+ (R10122, EC 1.3.1.10). Catalysed by enoyl-[acyl-carrier protein] reductase I: EBL_c16400.
10. Pimeloyl-[acyl-carrier protein] methyl ester <=> Pimeloyl-[acyl-carrier protein]. Pimeloyl-[acyl-carrier protein] methyl ester + H2O <=> Pimeloyl-[acyl-carrier protein] + Methanol (R09725, EC 3.1.1.85). Catalysed by pimeloyl-[acyl-carrier protein] methyl ester esterase: bioH (EBL_c02170).

## Reaction sequence 16
1. GTP <=> 2,5-Diamino-6-(5-phospho-D-ribosylamino)pyrimidin-4(3H)-one. GTP + 4 H2O <=> Formate + 2,5-Diamino-6-(5-phospho-D-ribosylamino)pyrimidin-4(3H)-one + 2 Orthophosphate (R00425, EC 3.5.4.25). Catalysed by GTP cyclohydrolase II: EBL_c16250.

The pathway described above: Metabolic pathways - Shimwellia blattae
KEGG pathway ebt01100
